1150773.3 (emmamglass/PATHGENN): Reactions with no subsystem
Organism: Streptococcus pyogenes JRS4
91 reactions and 73 genes.
Identifiers like asoc:CB4_03438 are KEGG genes, often of other species, which seem to stand in for this genome's matching genes.

- 2 GTP <-> cdiGMP + 2 PPi + 2 H+ in the cytosol. Pled (EC 2.7.7.65), encoded by asoc:CB4_03438 or chit:FW415_19480 or mac:MA_2445 or pfac:PFJ30894_00939 or nam:NAMH_1049.
- NAD + UDP-glucose + H2O -> NADH + UDPglucuronate + 4 H+ in the cytosol. Udp Glucose Nad 6 Oxidoreductase, encoded by spa:M6_Spy0483 or sst:SSUST3_0748 or spm:spyM18_2237.
- cellobiose 6-phoshate + H2O <-> beta-D-Glucose + beta-D-Glucose 6-phosphate in the cytosol. 6-Phospho-Beta-D-Glucosyl-(1->4)-D-Glucose 6-Phosphoglucohydrolase (EC 3.2.1.86), encoded by spa:M6_Spy0500 or spj:MGAS2096_Spy1086.
- Adenylylselenate + ATP <-> 3'-Phosphoadenylylselenate + ADP + H+ in the cytosol. ATP:adenylylsulfate 3'-phosphotransferase (EC 2.7.1.25), encoded by bvl:BF3285c1_0489 or gur:Gura_3828 or rpe:RPE_1761 or fer:FNB15_04195.
- N-Acetylmuramoyl-Ala + H2O <-> N-Acetyl-D-muramoate + L-Alanine in the cytosol. N-Acetylmuramoyl-Ala amidohydrolase (EC 3.5.1.28), encoded by cdj:BFC22_03470 or aoe:Clos_2439 or strn:SNAG_0077 or aur:HMPREF9243_1865 or ciu:G4D55_17695.
- 0.5 L-Threonine + 0.05 L-Tryptophan + 0.5 L-Alanine + 0.25 L-Arginine + 0.5 L-Asparagine + 0.5 L-Aspartate + 0.05 L-Cysteine + 0.25 L-Glutamine + 0.5 L-Glutamate + 0.5 Glycine + 0.05 L-Histidine + 0.5 L-Isoleucine + 0.5 L-Leucine + 0.5 L-Lysine + 0.25 L-Methionine + 0.5 L-Phenylalanine + 0.25 L-Proline + 0.5 L-Serine + 0.25 L-Tyrosine + 0.5 L-Valine + H2O + 20 ATP -> Protein biosynthesis + 20 ADP + 20 Phosphate in the cytosol. Protein biosynthesis, no gene assigned.
- 0.4 Protein biosynthesis + 0.15 RNA transcription + 0.05 DNA replication + 0.05 Lipid + 0.2 Cell Wall polymer + 0.2 Cofactor Pool + 20 H2O + 20 ATP -> Biomass + 20 ADP + 20 Phosphate in the cytosol. Biomass Reaction, no gene assigned.
- Pyruvate + Ornithine <-> L-Alanine + L-Glutamate5-semialdehyde in the cytosol. Ornithine Ketoacid Aminotransferase (EC 2.6.1.13), no gene assigned.
- CTP + tRNA with a 3' cytidine <-> tRNA with a 3' CC + PPi + H+ in the cytosol. CTP:tRNA cytidylyltransferase (EC 2.7.7.72), encoded by cni:Calni_0967 or jpo:G7058_11125 or spm:spyM18_0927.
- tRNA with a 3' CC + ATP <-> tRNA with a 3' CCA end + PPi + H+ in the cytosol. ATP:tRNA adenylyltransferase (EC 2.7.7.72), encoded by cni:Calni_0967 or jpo:G7058_11125 or spm:spyM18_0927.
- Adenosine 3-5-bisphosphate + H2O -> Phosphate + AMP in the cytosol. 3'(2'),5'-BISPHOSPHATE-NUCLEOTIDASE-RXN (EC 3.1.3.7), encoded by roc:HF520_08895 or kst:KSMBR1_2007 or dal:Dalk_2742 or spm:spyM18_0787.
- H2O + ATP + Selenomethionine <-> Se-Adenosylselenomethionine + Phosphate + PPi + H+ in the cytosol. Atp:L-Selenomethione S-Adenosyltransferase (EC 2.5.1.6), encoded by spy:SPy_0538 or spa:M6_Spy1082.
- 5beta-Cholestane-3alpha,7alpha,26-triol + NAD <-> 3alpha,7alpha-Dihydroxy-5beta-cholestan-26-al + NADH + H+ in the cytosol. rxn03282 (EC 1.1.1.1), encoded by spa:M6_Spy0832 or std:SPPN_10495.
- Citrate <-> Acetate + Oxaloacetate in the cytosol. Citrate Oxaloacetate-Lyase (Forming Acetate From The Pro-S Carboxymethyl Group Of Citrate) (EC 4.1.3.6), encoded by spa:M6_Spy0895 or spf:SpyM50890 or spy:SPy_1186.
- H2S2O3 + O-Acetyl-L-serine + trdrd <-> Acetate + H+ + Sulfite + L-Cysteine + trdox in the cytosol. O3-Acetyl-L-serine acetate-lyase (adding hydrogen sulfide) (EC 2.5.1.47, 2.5.1.49), encoded by mbry:B1812_01580 or spa:M6_Spy1375.
- Citrate (pro-3S)-lyase (thiol form) + ATP + Acetate <-> Citrate (pro-3S)-lyase (acetyl form) + PPi + AMP + H+ in the cytosol. Acetate:citrate-(pro-3S)-lyase(thiol-form) ligase (AMP-forming) (EC 6.2.1.22), encoded by spf:SpyM50887.
- ATP + Acetate + ACP <-> PPi + AMP + H+ + Acetyl-ACP in the cytosol. acetate:[acyl-carrier-protein] ligase (AMP-forming) (EC 6.2.1.35), no gene assigned.
- 3 H2O + NADP + H2S <-> Sulfite + NADPH + 5 H+ in the cytosol. Hydrogen Sulfide Nadp Oxidoreductase, encoded by rpc:RPC_0660 or ble:BleG1_0799.
- APS + trdrd <-> AMP + H+ + Sulfite + trdox in the cytosol. Amp,Sulfite:Thioredoxin-Disulfide Oxidoreductase(Adenosine-5'-Phosphosulfate-Forming) (EC 1.8.4.10), no gene assigned.
- 2'-Deoxyribonucleoside triphosphate + H2O + trdox <-> Ribonucleoside triphosphate + trdrd in the cytosol. 2'-Deoxyribonucleoside Triphosphate:Oxydized-Thioredoxin 2'-Oxidoreductase (EC 1.17.4.2), encoded by cace:CACET_c36640.
- NAD(P)+ + H2O + L-Aspartate <-> NADH-P-OR-NOP + NH3 + Oxaloacetate + H+ in the cytosol. Nadh2-Dependent Aspartate Dehydrogenase (EC 1.4.1.21), no gene assigned.
- tetrahydrodipicolinate + NAD(P)+ <-> Dihydrodipicolinate + H+ + NADH-P-OR-NOP in the cytosol. Dihydrodipicolinate Reductase (EC 1.3.1.26), no gene assigned.
- O2 + 2 H+ + ABEE + NADH-P-OR-NOP <-> H2O + CO2 + p-Aminophenol + NAD(P)+ in the cytosol. 4-Aminobenzoate Hydroxylase (EC 1.14.13.27), no gene assigned.
- 2 O2 + 2 NO + NADH-P-OR-NOP <-> H+ + 2 Nitrate + NAD(P)+ in the cytosol. Nitric Oxide,Nad(P)H:Oxygen Oxidoreductase (EC 1.14.12.17), no gene assigned.
- 2-Dehydro-D-galactonate + NADP <-> 2,5-diketo-D-gluconate + NADPH + H+ in the cytosol. 2-dehydro-L-idonate:NADP+ 5-oxidoreductase (EC 1.1.1.274), encoded by shy:SHJG_0670.
- NADH + H+ + Oxidized glutathione <-> NAD + 2 GSH in the cytosol. glutathione-disulfide reductase (EC 1.8.1.7), encoded by spa:M6_Spy0644.
- Monocarboxylic acid amide + H2O <-> Carboxylic acid + NH3 in the cytosol. Monocarboxylic acid amide amidohydrolase (EC 3.5.1.4), encoded by spa:M6_Spy1702 or spa:M6_Spy0722 or vei:Veis_0353 or lagg:B0E33_10030.
- 3 Quinolinate + H+ + 5 PRPP -> 13 CO + 6 PPi + 3 Nicotinate ribonucleotide in the cytosol. Nicotinate Nucleotide Pyrophosphate Phosphoribosyltransferase Carboxylating, encoded by spz:M5005_Spy0170.
- Purine + Ribose 1-phosphate -> Nebularine + Phosphate in the cytosol. Purine-Nucleoside:Phosphate Ribosyltransferase (EC 2.4.2.1), encoded by spm:spyM18_0953 or spa:M6_Spy0716.
- Cobalt-precorrin 6B + 2 S-Adenosyl-L-methionine <-> Cobalt-precorrin 8 + CO2 + 2 S-Adenosyl-homocysteine + H+ in the cytosol. precorrin-6Y C5,15-methyltransferase (decarboxylating) (EC 2.1.1.132), encoded by eav:EH197_13965 or ful:C4N20_15065 or mfe:Mefer_0878.
- ATP + D-Fructose <-> ADP + H+ + D-fructose-6-phosphate in the cytosol. Fructokinase (EC 2.7.1.1, 2.7.1.4), encoded by spa:M6_Spy1529.
- H2O + 1,3-Bisphospho-D-glycerate -> Phosphate + H+ + 3-Phosphoglycerate in the cytosol. Acylphosphatase (EC 3.6.1.7), encoded by spm:spyM18_0405.
- 1,2-Diacyl-3-O-(alpha-D-glucopyranosyl)-sn-glycerol + UDP-glucose <-> Glcalpha1->2Glcalpha1->3acyl2Gro + UDP in the cytosol. Udp-Glucose:1,2-Diacyl-3-O-(Alpha-D-Glucopyranosyl)-Sn-Glycerol (1->2) Glucosyltransferase (EC 2.4.1.208), encoded by abae:CL176_09770 or spy:SPy_0515.
- Cyanoglycoside + H2O <-> Cyanohydrin + D-Glucose in the cytosol. Cyanoglycoside glucohydrolase (EC 3.2.1.21), encoded by spa:M6_Spy1331 or noa:BKM31_32915.
- D-Glucose + Galactose -> LACT + H2O in the cytosol. B-Galactosidase (EC 3.2.1.108, 3.2.1.23), encoded by spa:M6_Spy1322.
- NAD + 4-(Phosphonooxy)-threonine -> NADH + CO2 + 3-Amino-2-oxopropyl phosphate in the cytosol. 4-(phosphonooxy)threonine:NAD oxidoreductase (EC 1.1.1.262), encoded by rhj:HZY79_12550.
- Se-Methylselenocysteine + (5-L-Glutamyl)-peptide <-> 5-L-Glutamyl-Se-methylselenocysteine + Peptide in the cytosol. (5-L-Glutamyl)-Peptide:Se-Methylselenocysteine 5-Glutamyltransferase (EC 2.3.2.2), encoded by hpaz:K756_11830.
- Leukotriene C4 + H2O <-> LTD4 + 2-Aminoglutaric acid in the cytosol. gamma-glutamyltranspeptidase family protein (EC 2.3.2.2), encoded by hpaz:K756_11830.
- 2-Aminoglutaric acid + H+ + L-3-Cyanoalanine -> gamma-Glutamyl-3-aminopropiononitrile + H2O + CO2 in the cytosol. Gamma Glutamyl Beta Aminopropiononitrile Amidohydrolase, encoded by hpaz:K756_11830.
- ATP + N-Acetyl-beta-D-glucosamine <-> 2-acetamido-2-deoxy-1-O-phosphonato-alpha-D-glucopyranose + ADP + H+ in the cytosol. ATP:N-acetyl-D-glucosamine 1-phosphotransferase (EC 2.7.1.162), encoded by cgrn:4412665_01849 or sgn:SGRA_0649.
- [Protein]-L-serine + UDP-N-acetylglucosamine <-> [Protein]-3-O-(N-acetyl-D-glucosaminyl)-L-serine + UDP in the cytosol. UDP-N-acetyl-D-glucosamine:protein-O-beta-N-acetyl-D-glucosaminyl transferase (EC 2.4.1.255), encoded by boh:AKI39_10420.
- Base Q + tRNA guanine <-> tRNA queuine + Guanine in the cytosol. tRNA-guanine:queuine tRNA-ribosyltransferase (EC 2.4.2.29), encoded by spa:M6_Spy0210 or psf:PSE_3210.
- tRNA uridine + C15812 + ATP <-> tRNA containing s2U + C15811 + PPi + AMP in the cytosol. [enzyme]-S-sulfanylcysteine:tRNA-uridine sulfurtransferase(ATP-hydrolysing) (EC 2.8.1.4), encoded by spf:SpyM51812.
- NAD + Dihydrolipoamide <-> NADH + H+ + Lipoamide in the cytosol. Dihydrolipoamide Dehydrogenase (EC 1.8.1.4), encoded by spa:M6_Spy0779.
- Lipoamide + Pyruvate + H+ -> CO2 + S-Acetyldihydrolipoamide in the cytosol. PYRUVATEDECARB-RXN (EC 1.2.4.1), encoded by spm:spyM18_1009 or spz:M5005_Spy0752.
- H+ + 3-Methyl-2-oxobutanoate + Lipoamide -> S-(2-Methylpropionyl)-dihydrolipoamide + CO2 in the cytosol. 3-Methyl-2-Oxobutanoate:Lipoamide Oxidoreductase(Decarboxylating And Acceptor-2-Methylpropanoylating) (EC 1.2.4.4), encoded by phm:PSMK_10410.
- 2-Oxo-3-methylvalerate + H+ + Lipoamide <-> S-(2-Methylbutanoyl)-dihydrolipoamide + CO2 in the cytosol. 2-oxoisovalerate dehydrogenase, putative / 3-methyl-2-oxobutanoate dehydrogenase, putative / branched-chain alpha-keto acid dehydrogenase E1 alpha subunit, putative (EC 1.2.4.4), encoded by phm:PSMK_10410.
- H2O [extracellular] + 2 K+ [extracellular] + 3 Na+ [extracellular] + ATP [cytosol] <-> 2 K+ [cytosol] + 3 Na+ [cytosol] + ADP [cytosol] + Phosphate [cytosol] + H+ [cytosol]. Sodium Pump (EC 3.6.3.9, 7.2.2.l), no gene assigned.
- 2-Aceto-2-hydroxybutanoate + NADPH + H+ <-> H2O + NADP + 3MOP in the cytosol. Lumped Isoleucine Synthesis (EC 1.1.1.86, 4.2.1.9), no gene assigned.
- 1,2-Diacyl-sn-glycerol dihexadecanoyl + ATP <-> 1,2-dihexadecanoyl-sn-glycerol 3-phosphate + ADP in the cytosol. diacylglycerol kinase (n-C16:0) (EC 2.7.1.107), no gene assigned.
- CTP + 1,2-dihexadecanoyl-sn-glycerol 3-phosphate <-> CDP-1,2-dihexadecanoylglycerol + PPi + H+ in the cytosol. CDP-diacylglycerol synthetase (n-C16:0) (EC 2.7.7.41), no gene assigned.
- Glycerol-3-phosphate + CDP-1,2-dihexadecanoylglycerol <-> CMP + Phosphatidylglycerophosphate dihexadecanoyl in the cytosol. Phosphatidylglycerol synthase (n-C16:0) (EC 2.7.8.5), no gene assigned.
- 0.005 Phosphatidylglycerophosphate dihexadecanoyl + 0.005 Diglucosyl-1,2 dimyristoylglycerol + 0.005 Monoglucosyl-1,2 dimyristoylglycerol + 0.005 Phosphatidylglycerophosphate ditetradecanoyl + 0.005 Phosphatidylglycerol dioctadecanoyl + 0.005 Diglucosyl-1,2 dipalmitoylglycerol + 0.005 Monoglucosyl-1,2 dipalmitoylglycerol -> Lipid in the cytosol. Lipid composition, no gene assigned.
- H2O + 1,2-dihexadecanoyl-sn-glycerol 3-phosphate <-> 2-hexadecanoyl-sn-glycerol 3-phosphate + H+ + Palmitate in the cytosol. Phospholipase A1 (phosphatidate, n-C16:0) (periplasm) (EC 3.1.1.32), no gene assigned.
- H2O + 2-hexadecanoyl-sn-glycerol 3-phosphate <-> 2 H+ + Glycerol-3-phosphate + Palmitate in the cytosol. Lysophospholipase L2 (2-acylglycerophosphotidate, n-C16:0) (EC 3.1.1.5), no gene assigned.
- Glycerol-3-phosphate + Myristoyl-ACP <-> 1-tetradecanoyl-sn-glycerol 3-phosphate + ACP in the cytosol. glycerol-3-phosphate acyltransferase (C14:0) (EC 2.3.1.15), no gene assigned.
- 1-tetradecanoyl-sn-glycerol 3-phosphate + H+ + Myristoyl-ACP <-> 1,2-ditetradecanoyl-sn-glycerol 3-phosphate + ACP in the cytosol. 1-tetradecanoyl-sn-glycerol 3-phosphate O-acyltransferase (n-C14:0) (EC 2.3.1.51), no gene assigned.
- 1,2-ditetradecanoyl-sn-glycerol 3-phosphate + CTP <-> CDP-1,2-ditetradecanoylglycerol + PPi + H+ in the cytosol. CDP-diacylglycerol synthetase (n-C14:0) (EC 2.7.7.41), no gene assigned.
- Glycerol-3-phosphate + CDP-1,2-ditetradecanoylglycerol <-> Phosphatidylglycerophosphate ditetradecanoyl + CMP in the cytosol. Phosphatidylglycerol synthase (n-C14:0) (EC 2.7.8.5), no gene assigned.
- 1,2-Diacyl-sn-glycerol ditetradecanoyl + ATP <-> ADP + 1,2-ditetradecanoyl-sn-glycerol 3-phosphate in the cytosol. diacylglycerol kinase (n-C14:0) (EC 2.7.1.107), no gene assigned.
- H2O + 2-octadecanoyl-sn-glycerol 3-phosphate <-> 2 H+ + Glycerol-3-phosphate + ocdca in the cytosol. Lysophospholipase L2 (2-acylglycerophosphotidate, n-C18:0) (EC 3.1.1.5), no gene assigned.
- 1,2-dioctadecanoyl-sn-glycerol 3-phosphate + H2O <-> 2-octadecanoyl-sn-glycerol 3-phosphate + H+ + ocdca in the cytosol. Phospholipase A1 (phosphatidate, n-C18:0) (periplasm) (EC 3.1.1.32), no gene assigned.
- 7 Reducedferredoxin + 10 2-Oxoglutarate + 10 L-Glutamine + 20 H+ <-> 7 Oxidizedferredoxin + 20 L-Glutamate in the cytosol. L Glutamate Ferredoxin Oxidoreductase Transaminating, no gene assigned.
- 0.005 Mg + 0.005 Ca2+ + 0.005 Fe2+ + 0.005 BIOT + 0.005 PAN + 0.005 Pyridoxol + 0.005 Folate + 0.005 Nicotinamide + 0.005 ABEE + 0.005 Riboflavin + 0.005 Thiamin + 0.005 Co2+ + 0.005 Mn2+ + 0.005 Na+ + 0.005 K+ + 0.005 Cl- + 0.005 Acetyl-CoA + 0.0005 CoA + 0.0005 FAD + 0.005 NAD + 0.005 NADH + 0.005 NADP + 0.005 NADPH + 0.005 ATP + 0.005 ADP + 0.5 Phosphate + 0.005 PPi + 0.005 GTP + 0.005 GDP -> Cofactor Pool in the cytosol. Cofactor Pool, no gene assigned.
- O2 + 2 Nitrite -> 2 Nitrate + 2 H+ in the cytosol. nitrite oxidase, no gene assigned.
- N-Acetyl-beta-D-mannosaminyl-1,4-N-acetyl-D- glucosaminyldiphosphoundecaprenol + CDPglycerol -> Teichoic acid + CMP in the cytosol. Teichoic acid biosynthesis, no gene assigned.
- 1.5 generic peptidoglycan (mass) + 0.05 Teichoic acid -> Cell Wall polymer in the cytosol. Gram positive cell wall biosynthesis, no gene assigned.
- Benzoate + NADH + O2 -> NAD + CO2 + Catechol in the cytosol. Benzoate,NADH:oxygen oxidoreductase (1,2-hydroxylating, (EC 1.14.12.10), no gene assigned.
- dATP + 0.5 dCTP + TTP + 0.5 dGTP + 4 ATP + H2O -> DNA replication + 4 ADP + 4 Phosphate + PPi in the cytosol. DNA replication, no gene assigned.
- 0.5 CTP + 0.5 UTP + 2 ATP + 0.5 GTP + H2O -> RNA transcription + 2 ADP + 2 Phosphate + PPi in the cytosol. RNA transcription, no gene assigned.
- UDP-glucose + 1,2-Diacyl-sn-glycerol ditetradecanoyl <-> UDP + Monoglucosyl-1,2 dimyristoylglycerol in the cytosol. myristoyl-UDP-glucosyltransferase (monoglucosyl), no gene assigned.
- UDP-glucose + Monoglucosyl-1,2 dimyristoylglycerol <-> UDP + Diglucosyl-1,2 dimyristoylglycerol in the cytosol. myristoyl-UDP-glucosyltransferase (diglucosyl), no gene assigned.
- H2O + UDP-N-acetylmuramoyl-L-alanyl-D-glutamyl-L-lysyl-D-alanyl-D-alanine <-> UDP-N-acetylmuramoyl-L-alanyl-D-glutamyl-L-lysyl-D-alanine + D-Alanine in the cytosol. Udp-N-Acetylmuramoyl-L-Alanyl-Gamma-D-Glutamyl-L-Lysyl-D-Alanyl-D-Alanine Carboxypeptidase (EC 3.4.17.8), no gene assigned.
- H2O + UDPMurAc(oyl-L-Ala-D-gamma-Glu-L-Lys-D-Ala-D-Ala) <-> D-Alanine + UDP-N-acetylmuramoyl-L-alanyl-D-glutamyl-L-lysyl-D-alanine in the cytosol. UDP-N-acetylmuramoyl-L-alanyl-gamma-D-glutamyl-L-lysyl-D-alanyl-D-alanine carboxypeptidase, no gene assigned.
- Homocysteine <-> H+ + H2S + 2-Aminobut-2-enoate in the cytosol. L-homocysteine hydrogen-sulfide-lyase (EC 4.4.1.2), no gene assigned.
- UDP-glucose + 1,2-Diacyl-sn-glycerol dihexadecanoyl <-> UDP + Monoglucosyl-1,2 dipalmitoylglycerol in the cytosol. palmitoyl-UDP-glucosyltransferase (monoglucosyl), no gene assigned.
- Monoglucosyl-1,2 dipalmitoylglycerol + UDP-glucose <-> Diglucosyl-1,2 dipalmitoylglycerol + UDP in the cytosol. palmitoyl-UDP-glucosyltransferase (diglucosyl), no gene assigned.
- CTP + Mevalonic acid <-> H+ + CDP + 5-phosphomevalonate in the cytosol. mevalonate kinase (ctp), no gene assigned.
- H2O + 5-Methyltetrahydrofolate -> 4 H+ + 10-Formyltetrahydrofolate in the cytosol. Methenyltetrahydrofolate cyclohydrolase (EC 3.5.4.9), no gene assigned.
- Undecaprenyl-diphospho-N-acetylmuramoyl-(N-acetylglucosamine)-L-alanyl-gamma-D-glutamyl-L-lysyl-D-alanyl-D-alanine + Undecaprenyl-diphospho-N-acetylmuramoyl--N-acetylglucosamine-L-ala-D-glu-meso-2-6-diaminopimeloyl-D-ala-D-ala + 4 ATP + H2O -> generic peptidoglycan (mass) + Bactoprenyl diphosphate + 0.5 D-Alanine + 4 ADP + 4 Phosphate in the cytosol. Peptidoglycan synthesis, no gene assigned.
- N2 + 40 H2O + 40 ATP + 12 Reduced-ferredoxins <-> 3 H2 + 40 ADP + 40 Phosphate + 2 NH3 + 26 H+ + 12 Oxidized-ferredoxins in the cytosol. rxn41598_c (EC 1.18.6.2), no gene assigned.
- O2 + 2 QH2 <-> 2 H2O + 2 Q in the cytosol. ubiquinol:O2 oxidoreductase (EC 1.10.3.10, 1.10.3.11), no gene assigned.
- Carboxybiotin-carboxyl-carrier protein + Acetyl-CoA <-> Holo-[carboxylase] + Malonyl-CoA in the cytosol. Acetyl-Coa Carboxylase (Biotin-Dependent) (EC 6.4.1.2), encoded by spm:spyM18_1816 or spa:M6_Spy1478.
- 16 NADPH + Acetyl-CoA + 23 H+ + 8 Malonyl-CoA -> ocdca + 7 H2O + 16 NADP + 9 CoA + 8 CO2 in the cytosol. B-Ketoacyl Synthetase (Octadecanoate), no gene assigned.
- 14 NADPH + Acetyl-CoA + 20 H+ + 7 Malonyl-CoA -> 6 H2O + 14 NADP + 8 CoA + 7 CO2 + Palmitate in the cytosol. B-Ketoacyl Synthetase (Palmitate, N-C16:0), no gene assigned.
- ATP + H2CO3 + Holo-[carboxylase] <-> ADP + Phosphate + H+ + Carboxybiotin-carboxyl-carrier protein in the cytosol. biotin carboxylase (EC 6.3.4.14), encoded by spm:spyM18_1817.
- 2 Phosphatidylglycerol dioctadecanoyl <-> cardiolipin tetraoctadecanoyl + Glycerol in the cytosol. cardiolipin synthase (periplasmic, n-C18:0), no gene assigned.
- cardiolipin tetraoctadecanoyl + H2O <-> 1,2-dioctadecanoyl-sn-glycerol 3-phosphate + Phosphatidylglycerol dioctadecanoyl in the cytosol. cardiolipin hydrolase (periplasm, n-C18:0), no gene assigned.
- ATP + L-Aspartate + Citrulline <-> N(omega)-(L-Arginino)succinate + PPi + AMP + 2 H+ in the cytosol. argininosuccinate synthase (EC 6.3.4.5), no gene assigned.
- N(omega)-(L-Arginino)succinate <-> L-Arginine + Fumarate in the cytosol. argininosuccinate lyase (EC 4.3.2.1), no gene assigned.
- 3 Reduced-flavodoxins + 4 O2 + 2 L-Arginine + 4 H+ <-> 2 NO + 3 Oxidized-flavodoxins + 4 H2O + 2 Citrulline in the cytosol. rxn40643_c (EC 1.14.14.47), no gene assigned.

Genes: asoc:CB4_03438, chit:FW415_19480, mac:MA_2445, pfac:PFJ30894_00939, nam:NAMH_1049, spa:M6_Spy0483, sst:SSUST3_0748, spm:spyM18_2237, spa:M6_Spy0500, spj:MGAS2096_Spy1086, bvl:BF3285c1_0489, gur:Gura_3828, rpe:RPE_1761, fer:FNB15_04195, spa:M6_Spy1322, cdj:BFC22_03470, aoe:Clos_2439, strn:SNAG_0077, aur:HMPREF9243_1865, ciu:G4D55_17695, cni:Calni_0967, jpo:G7058_11125, spm:spyM18_0927, roc:HF520_08895, kst:KSMBR1_2007, dal:Dalk_2742, spm:spyM18_0787, spy:SPy_0538, spa:M6_Spy1082, spa:M6_Spy0832, std:SPPN_10495, rpc:RPC_0660, ble:BleG1_0799, spm:spyM18_1816, spa:M6_Spy1478, spa:M6_Spy0895, spf:SpyM50890, spy:SPy_1186, spm:spyM18_1009, spz:M5005_Spy0752, shy:SHJG_0670, spa:M6_Spy0644, spa:M6_Spy1702, spa:M6_Spy0722, vei:Veis_0353, lagg:B0E33_10030, spz:M5005_Spy0170, spm:spyM18_0953, spa:M6_Spy0716, mbry:B1812_01580, spa:M6_Spy1375, eav:EH197_13965, ful:C4N20_15065, mfe:Mefer_0878, spa:M6_Spy1529, spf:SpyM50887, spm:spyM18_0405, abae:CL176_09770, spy:SPy_0515, spa:M6_Spy1331, noa:BKM31_32915, rhj:HZY79_12550, hpaz:K756_11830, cgrn:4412665_01849, sgn:SGRA_0649, cace:CACET_c36640, boh:AKI39_10420, spa:M6_Spy0210, psf:PSE_3210, spf:SpyM51812, spa:M6_Spy0779, spm:spyM18_1817, phm:PSMK_10410